One subsystem of blankName (saracardoso/Metabolic_Models), a genome-scale metabolic model of Homo sapiens: 4034 reactions and 586 genes (part 11 of 21).

1680. MAR06462
   gamma-tocopherol [cytosol] <=> gamma-tocopherol [extracellular]

1681. MAR06474
   alpha-tocopherol [cytosol] <=> alpha-tocopherol [extracellular]
   Genes: NPC1L1 and SCARB1

1682. MAR06512
   FAD [cytosol] <=> FAD [extracellular]
   Genes: MTREX or PHPT1 or MTMR1 or PLPP1 or TRNT1 or MTMR2 or SGPP1 or MTMR6 or PLPP2 or PLPP3 or SGPP2
   Evidence: PMID 14977409, 17466261

1683. MAR06516
   hydrogen-cyanide [cytosol] <=> hydrogen-cyanide [extracellular]

1684. MAR06628
   retinol [extracellular] => retinol [cytosol]
   Genes: (RBP1 and STRA6 and RBP4) or (RBP2 and STRA6 and RBP4)

1685. MAR06629
   retinol [cytosol] <=> retinol [endoplasmic reticulum]

1686. MAR07109
   benzo[a]pyrene [extracellular] => benzo[a]pyrene [cytosol] Closed in the default model.

1687. MAR07111
   naphthalene [extracellular] => naphthalene [cytosol] Closed in the default model.

1688. MAR07113
   aflatoxin B1 [extracellular] => aflatoxin B1 [cytosol] Closed in the default model.

1689. MAR07115
   trichloroethene [extracellular] => trichloroethene [cytosol] Closed in the default model.

1690. MAR07117
   bromobenzene [extracellular] => bromobenzene [cytosol] Closed in the default model.

1691. MAR07119
   7,12-dimethylbenz[a]anthracene [extracellular] => 7,12-dimethylbenz[a]anthracene [cytosol] Closed in the default model.

1692. MAR07121
   4-(n-nitrosomethylamino)-1-(3-pyridyl)-1-butanone [extracellular] => 4-(n-nitrosomethylamino)-1-(3-pyridyl)-1-butanone [cytosol]

1693. MAR07123
   1-nitronaphthalene [extracellular] => 1-nitronaphthalene [cytosol] Closed in the default model.

1694. MAR07125
   1,1-dichloroethylene [extracellular] => 1,1-dichloroethylene [cytosol] Closed in the default model.

1695. MAR07127
   1,2-dibromoethane [extracellular] => 1,2-dibromoethane [cytosol] Closed in the default model.

1696. MAR07223
   heparan sulfate proteoglycan [Golgi apparatus] => heparan sulfate proteoglycan [extracellular]

1697. MAR07224
   heparan sulfate proteoglycan [extracellular] => heparan sulfate proteoglycan [lysosome]

1698. MAR07253
   xylitol [cytosol] <=> xylitol [extracellular]

1699. MAR07372
   keratan sulfate I [Golgi apparatus] => keratan sulfate I [extracellular]

1700. MAR07374
   keratan sulfate I [extracellular] => keratan sulfate I [lysosome]

1701. MAR07453
   keratan sulfate II (core 2-linked) [Golgi apparatus] => keratan sulfate II (core 2-linked) [extracellular]

1702. MAR07454
   keratan sulfate II (core 2-linked) [extracellular] => keratan sulfate II (core 2-linked) [lysosome]

1703. MAR07482
   keratan sulfate II (core 4-linked) [Golgi apparatus] => keratan sulfate II (core 4-linked) [extracellular]

1704. MAR07483
   keratan sulfate II (core 4-linked) [extracellular] => keratan sulfate II (core 4-linked) [lysosome]

1705. MAR07499
   chondroitin sulfate A (GalNAc4S-GlcA) proteoglycan [Golgi apparatus] => chondroitin sulfate A (GalNAc4S-GlcA) proteoglycan [extracellular]
   Genes: SLC29A2

1706. MAR07500
   chondroitin sulfate A (GalNAc4S-GlcA) proteoglycan [extracellular] => chondroitin sulfate A (GalNAc4S-GlcA) proteoglycan [lysosome]

1707. MAR07511
   chondroitin sulfate B - dermatan sulfate (IdoA2S-GalNAc4S) proteoglycan [Golgi apparatus] => chondroitin sulfate B - dermatan sulfate (IdoA2S-GalNAc4S) proteoglycan [extracellular] Closed in the default model.

1708. MAR07512
   chondroitin sulfate B - dermatan sulfate (IdoA2S-GalNAc4S) proteoglycan [extracellular] => chondroitin sulfate B - dermatan sulfate (IdoA2S-GalNAc4S) proteoglycan [lysosome]

1709. MAR07523
   chondroitin sulfate C (GalNAc6S-GlcA) proteoglycan [Golgi apparatus] => chondroitin sulfate C (GalNAc6S-GlcA) proteoglycan [extracellular] Closed in the default model.

1710. MAR07524
   chondroitin sulfate C (GalNAc6S-GlcA) proteoglycan [extracellular] => chondroitin sulfate C (GalNAc6S-GlcA) proteoglycan [lysosome]

1711. MAR07539
   chondroitin sulfate D (GlcNAc6S-GlcA2S) proteoglycan [Golgi apparatus] => chondroitin sulfate D (GlcNAc6S-GlcA2S) proteoglycan [extracellular] Closed in the default model.

1712. MAR07540
   chondroitin sulfate D (GlcNAc6S-GlcA2S) proteoglycan [extracellular] => chondroitin sulfate D (GlcNAc6S-GlcA2S) proteoglycan [lysosome]

1713. MAR07555
   chondroitin sulfate E (GalNAc4,6diS-GlcA) proteoglycan [Golgi apparatus] => chondroitin sulfate E (GalNAc4,6diS-GlcA) proteoglycan [extracellular]

1714. MAR07556
   chondroitin sulfate E (GalNAc4,6diS-GlcA) proteoglycan [extracellular] => chondroitin sulfate E (GalNAc4,6diS-GlcA) proteoglycan [lysosome]

1715. MAR07579
   PA6 [Golgi apparatus] => PA6 [extracellular] Closed in the default model.

1716. MAR07581
   PA6 [extracellular] => PA6 [lysosome]

1717. MAR07583
   n2m2nmasn [Golgi apparatus] <=> n2m2nmasn [extracellular]

1718. MAR07584
   n2m2nmasn [extracellular] => n2m2nmasn [lysosome]

1719. MAR07608
   2-acetyl-1-alkyl-sn-glycero-3-phosphocholine [cytosol] <=> 2-acetyl-1-alkyl-sn-glycero-3-phosphocholine [extracellular]

1720. MAR07609
   1-organyl-2-lyso-sn-glycero-3-phosphocholine [cytosol] => 1-organyl-2-lyso-sn-glycero-3-phosphocholine [extracellular] Closed in the default model.

1721. MAR07634
   3 5-hydroxy-L-tryptophan [cytosol] + 2 ATP [cytosol] + 2 H2O [cytosol] => 3 5-hydroxy-L-tryptophan [extracellular] + 2 ADP [cytosol] + 2 H+ [cytosol] + 2 Pi [cytosol]
   Genes: SLC18A1 or SLC18A2

1722. MAR07635
   3 adrenaline [cytosol] + 2 ATP [cytosol] + 2 H2O [cytosol] => 2 ADP [cytosol] + 3 adrenaline [extracellular] + 2 H+ [cytosol] + 2 Pi [cytosol]
   Genes: SLC18A1 or SLC18A2

1723. MAR07679
   1-methylnicotinamide [cytosol] + ATP [cytosol] + H2O [cytosol] => 1-methylnicotinamide [extracellular] + ADP [cytosol] + H+ [cytosol] + Pi [cytosol] Closed in the default model.

1724. MAR09618
   1-methylnicotinamide [cytosol] <=> 1-methylnicotinamide [extracellular]
   Genes: SLC22A2 or SLC22A1

1725. MAR07680
   cys-gly [extracellular] + 2 H+ [extracellular] => cys-gly [cytosol] + 2 H+ [cytosol]
   Genes: SLC15A1 or SLC15A2

1726. MAR07690
   PNP [cytosol] => PNP [extracellular] Closed in the default model.

1727. MAR07691
   ATP [cytosol] + cAMP [cytosol] + H2O [cytosol] => ADP [cytosol] + cAMP [extracellular] + H+ [cytosol] + Pi [cytosol]
   Genes: ABCC5 or ABCC11 or ABCC4

1728. MAR07692
   ATP [cytosol] + cGMP [cytosol] + H2O [cytosol] => ADP [cytosol] + cGMP [extracellular] + H+ [cytosol] + Pi [cytosol]
   Genes: ABCC5 or ABCC11 or ABCC4

1729. MAR07735
   heme [cytosol] <=> heme [extracellular]
   Genes: SLC46A1
   Evidence: PMID 17129779

1730. MAR07774
   NAD+ [cytosol] => NAD+ [extracellular]

1731. MAR07781
   ADP [cytosol] => ADP [extracellular]

1732. MAR07787
   CTP [cytosol] => CTP [extracellular] Closed in the default model.

1733. MAR07798
   CO [cytosol] <=> CO [extracellular]

1734. MAR07896
   ethanolamine [cytosol] <=> ethanolamine [extracellular]

1735. MAR07898
   ITP [cytosol] <=> ITP [extracellular]

1736. MAR07900
   dITP [cytosol] <=> dITP [extracellular]

1737. MAR07903
   malonate [cytosol] => malonate [extracellular] Closed in the default model.

1738. MAR07904
   Na+ [extracellular] + selenate [extracellular] => Na+ [cytosol] + selenate [cytosol]
   Genes: SLC13A1 Closed in the default model.

1739. MAR07905
   ADP-ribose [cytosol] <=> ADP-ribose [extracellular]
   Genes: CD38

1740. MAR07906
   dihydroneopterin [cytosol] => dihydroneopterin [extracellular] Closed in the default model.

1741. MAR07961
   6beta-hydroxytestosterone [cytosol] => 6beta-hydroxytestosterone [extracellular] Closed in the default model.

1742. MAR07964
   ATP [cytosol] + estrone-glucuronide [cytosol] + H2O [cytosol] => ADP [cytosol] + estrone-glucuronide [extracellular] + H+ [cytosol] + Pi [cytosol]
   Genes: ABCC3

1743. MAR07967
   androsterone-glucuronide [cytosol] + ATP [cytosol] + H2O [cytosol] => ADP [cytosol] + androsterone-glucuronide [extracellular] + H+ [cytosol] + Pi [cytosol]
   Genes: ABCC1

1744. MAR07975
   5alpha-dihydrotestosterone-sulfate [cytosol] <=> 5alpha-dihydrotestosterone-sulfate [extracellular]

1745. MAR07979
   testosterone sulfate [cytosol] => testosterone sulfate [extracellular] Closed in the default model.

1746. MAR07982
   ATP [cytosol] + etiocholan-3alpha-ol-17-one 3-glucuronide [cytosol] + H2O [cytosol] => ADP [cytosol] + etiocholan-3alpha-ol-17-one 3-glucuronide [extracellular] + H+ [cytosol] + Pi [cytosol]
   Genes: ABCC1

1747. MAR07986
   16-glucuronide-estriol [cytosol] + ATP [cytosol] + H2O [cytosol] => 16-glucuronide-estriol [extracellular] + ADP [cytosol] + H+ [cytosol] + Pi [cytosol]
   Genes: ABCC1 Closed in the default model.

1748. MAR07990
   5alpha-dihydrotestosterone-glucuronide [cytosol] + ATP [cytosol] + H2O [cytosol] => 5alpha-dihydrotestosterone-glucuronide [extracellular] + ADP [cytosol] + H+ [cytosol] + Pi [cytosol]
   Genes: ABCC1 Closed in the default model.

1749. MAR07994
   vitamin D2 [cytosol] <=> vitamin D2 [extracellular]

1750. MAR07997
   25-hydroxyvitamin D2 [cytosol] <=> 25-hydroxyvitamin D2 [extracellular]

1751. MAR08010
   calcidiol [cytosol] <=> calcidiol [extracellular]

1752. MAR08023
   [protein]-L-lysine [cytosol] => [protein]-L-lysine [extracellular] Closed in the default model.

1753. Peptide (Lysine) Nuclear Transport via Diffusion, EC 3.1.4.17
   [protein]-L-lysine [extracellular] => [protein]-L-lysine [nucleus] Closed in the default model.

1754. MAR08024
   [protein]-L-lysine [cytosol] <=> [protein]-L-lysine [nucleus]

1755. MAR08031
   debrisoquin [cytosol] <=> debrisoquin [extracellular]
   Genes: SLC22A2

1756. MAR08033
   4-hydroxy-debrisoquine [cytosol] <=> 4-hydroxy-debrisoquine [extracellular]

1757. MAR08035
   4-nitrocatechol [cytosol] => 4-nitrocatechol [extracellular] Closed in the default model.

1758. MAR08039
   coumarin [cytosol] => coumarin [extracellular] Closed in the default model.

1759. MAR08041
   umbelliferone [cytosol] => umbelliferone [extracellular] Closed in the default model.

1760. MAR08042
   antipyrine [cytosol] <=> antipyrine [extracellular]

1761. MAR08044
   edaravone [cytosol] <=> edaravone [extracellular]

1762. MAR08045
   omeprazole [cytosol] <=> omeprazole [extracellular]

1763. MAR08047
   5-hydroxy-omeprazole [cytosol] <=> 5-hydroxy-omeprazole [extracellular]

1764. MAR08048
   paclitaxel [cytosol] => paclitaxel [extracellular] Closed in the default model.

1765. MAR08050
   6-hydroxypaclitaxel [cytosol] => 6-hydroxypaclitaxel [extracellular] Closed in the default model.

1766. MAR08051
   tolbutamide [cytosol] => tolbutamide [extracellular] Closed in the default model.

1767. MAR08053
   4-hydroxy-tolbutamide [cytosol] => 4-hydroxy-tolbutamide [extracellular] Closed in the default model.

1768. MAR08054
   nifedipine [cytosol] => nifedipine [extracellular] Closed in the default model.

1769. MAR08056
   hydroxy-nifedipine [cytosol] => hydroxy-nifedipine [extracellular] Closed in the default model.

1770. MAR08057
   ebastine [cytosol] => ebastine [extracellular] Closed in the default model.

1771. MAR08061
   hydroxylated-ebastine [cytosol] => hydroxylated-ebastine [extracellular] Closed in the default model.

1772. MAR08073
   deoxyribose [cytosol] => deoxyribose [extracellular] Closed in the default model.

1773. MAR08079
   2-methylcitrate [cytosol] <=> 2-methylcitrate [extracellular]

1774. MAR08080
   3,4-dihydroxyphenylethyleneglycol [cytosol] <=> 3,4-dihydroxyphenylethyleneglycol [extracellular]

1775. MAR08095
   norepinephrine sulfate [cytosol] => norepinephrine sulfate [extracellular]

1776. MAR08101
   4-nitrophenyl-sulfate [cytosol] => 4-nitrophenyl-sulfate [extracellular] Closed in the default model.

1777. MAR08103
   4-pyridoxate [cytosol] + ATP [cytosol] + H2O [cytosol] => 4-pyridoxate [extracellular] + ADP [cytosol] + H+ [cytosol] + Pi [cytosol]

1778. MAR08104
   5-alpha-dihydrotestosterone [cytosol] <=> 5-alpha-dihydrotestosterone [extracellular]

1779. MAR08154
   gal-glcnac-gal-globoside [cytosol] => gal-glcnac-gal-globoside [extracellular] Closed in the default model.

1780. MAR08158
   sialyl(1,3)-sialyl(2,6)-galactosylgloboside [cytosol] <=> sialyl(1,3)-sialyl(2,6)-galactosylgloboside [extracellular]

1781. MAR08161
   sialyl(2,3)-sialyl(2,6)-galactosylgloboside [cytosol] <=> sialyl(2,3)-sialyl(2,6)-galactosylgloboside [extracellular]

1782. MAR08164
   disialylgalactosylgloboside [cytosol] <=> disialylgalactosylgloboside [extracellular]

1783. MAR08214
   digalactosylceramidesulfate [cytosol] <=> digalactosylceramidesulfate [extracellular]

1784. MAR08223
   fucosyl-galactosylgloboside [cytosol] => fucosyl-galactosylgloboside [extracellular] Closed in the default model.

1785. MAR08225
   acetyl-CoA [cytosol] => acetyl-CoA [Golgi apparatus]
   Genes: SLC33A1 Closed in the default model.

1786. MAR08229
   9-O-acetylated-GD3 [cytosol] <=> 9-O-acetylated-GD3 [extracellular]

1787. MAR08231
   9-O-acetylated-GT3 [cytosol] => 9-O-acetylated-GT3 [extracellular] Closed in the default model.

1788. MAR08240
   sphinganine-1-phosphate [cytosol] <=> sphinganine-1-phosphate [extracellular]

1789. MAR08247
   sphingosylphosphorylcholine [cytosol] => sphingosylphosphorylcholine [extracellular] Closed in the default model.

1790. MAR08253
   galgalgalthcrm heparan sulfate [cytosol] => galgalgalthcrm heparan sulfate [extracellular] Closed in the default model.

1791. MAR08266
   fucacgalfucgalacglcgalgluside heparan sulfate [cytosol] => fucacgalfucgalacglcgalgluside heparan sulfate [extracellular] Closed in the default model.

1792. MAR08270
   fucgalfucgalacglcgalgluside heparan sulfate [cytosol] => fucgalfucgalacglcgalgluside heparan sulfate [extracellular] Closed in the default model.

1793. MAR08273
   glycolipid [cytosol] => glycolipid [extracellular] Closed in the default model.

1794. MAR08283
   galfuc12gal14acglcgalgluside heparan sulfate [cytosol] => galfuc12gal14acglcgalgluside heparan sulfate [extracellular] Closed in the default model.

1795. MAR08290
   type III A glycolipid [cytosol] => type III A glycolipid [extracellular] Closed in the default model.

1796. MAR08297
   type IIIAb [cytosol] => type IIIAb [extracellular] Closed in the default model.

1797. MAR08300
   galfucgalacglcgal14acglcgalgluside heparan sulfate [cytosol] => galfucgalacglcgal14acglcgalgluside heparan sulfate [extracellular] Closed in the default model.

1798. MAR08304
   galgalfucfucgalacglcgalacglcgal14acglcgalgluside heparan sulfate [cytosol] => galgalfucfucgalacglcgalacglcgal14acglcgalgluside heparan sulfate [extracellular] Closed in the default model.

1799. MAR08311
   fucfucfucgalacglc13galacglcgal14acglcgalgluside heparan sulfate [cytosol] <=> fucfucfucgalacglc13galacglcgal14acglcgalgluside heparan sulfate [extracellular]

1800. MAR08313
   fucfuc132galacglcgal14acglcgalgluside heparan sulfate [cytosol] => fucfuc132galacglcgal14acglcgalgluside heparan sulfate [extracellular] Closed in the default model.

1801. MAR08315
   fucfucfucgalacglcgal14acglcgalgluside heparan sulfate [cytosol] => fucfucfucgalacglcgal14acglcgalgluside heparan sulfate [extracellular] Closed in the default model.

1802. MAR08321
   IV3Neu5Ac,III4Fuc-Lc4Cer [cytosol] <=> IV3Neu5Ac,III4Fuc-Lc4Cer [extracellular]

1803. MAR08324
   lacto-N-fucopentaosyl-III-ceramide [cytosol] => lacto-N-fucopentaosyl-III-ceramide [extracellular] Closed in the default model.

1804. MAR08329
   3,8-LD1 [cytosol] <=> 3,8-LD1 [extracellular]

1805. MAR08336
   III3Fuc-nLc6Cer [cytosol] => III3Fuc-nLc6Cer [extracellular] Closed in the default model.

1806. MAR08339
   VI3NeuAc-nLc6Cer [cytosol] => VI3NeuAc-nLc6Cer [extracellular] Closed in the default model.

1807. MAR08340
   L-arabinose [cytosol] <=> L-arabinose [extracellular]

1808. MAR08343
   L-arabitol [cytosol] => L-arabitol [extracellular]

1809. MAR08374
   chitin-component [cytosol] => chitin-component [extracellular] Closed in the default model.

1810. MAR08408
   H2O2 [cytosol] => H2O2 [extracellular] Closed in the default model.

1811. MAR08420
   2,6-dimethylheptanoyl-carnitine [cytosol] <=> 2,6-dimethylheptanoyl-carnitine [extracellular]

1812. MAR08520
   1-alkyl-2-lysoglycerol-3-phosphocholine [cytosol] <=> 1-alkyl-2-lysoglycerol-3-phosphocholine [extracellular]

1813. MAR08536
   tyramine-O-sulfate [cytosol] => tyramine-O-sulfate [extracellular] Closed in the default model.

1814. MAR08567
   maltodecaose [cytosol] <=> maltodecaose [extracellular]

1815. MAR08586
   maltose [cytosol] <=> maltose [extracellular]
   Genes: SLC2A3

1816. MAR08593
   androsterone [cytosol] <=> androsterone [extracellular]

1817. MAR08595
   limonene [cytosol] <=> limonene [extracellular]

1818. MAR08597
   (-)-trans-carveol [cytosol] => (-)-trans-carveol [extracellular] Closed in the default model.

1819. MAR08599
   perillyl alcohol [cytosol] <=> perillyl alcohol [extracellular]

1820. MAR08600
   (+)-alpha-pinene [cytosol] => (+)-alpha-pinene [extracellular] Closed in the default model.

1821. MAR08602
   alpha-pinene-oxide [cytosol] => alpha-pinene-oxide [extracellular] Closed in the default model.

1822. MAR08612
   aquacob(III)alamin [extracellular] => aquacob(III)alamin [cytosol]

1823. MAR08636
   cytosine [cytosol] <=> cytosine [extracellular]
   Genes: SLC29A2

1824. MAR08678
   cortisol [cytosol] <=> cortisol [extracellular]

1825. MAR08679
   corticosterone [cytosol] <=> corticosterone [extracellular]

1826. MAR08686
   3-mercaptolactate-cysteine-disulfide [cytosol] => 3-mercaptolactate-cysteine-disulfide [extracellular] Closed in the default model.

1827. MAR08696
   beta-carotene [cytosol] <=> beta-carotene [extracellular]

1828. MAR08723
   dopamine-3-O-sulfate [cytosol] => dopamine-3-O-sulfate [extracellular]

1829. MAR08732
   3 Na+ [extracellular] + selenate [extracellular] => 3 Na+ [cytosol] + selenate [cytosol]
   Genes: SLC13A1 Closed in the default model.

1830. MAR08760
   D-tagatose [extracellular] => D-tagatose [cytosol] Closed in the default model.

1831. MAR08797
   phenylacetylglutamine [cytosol] <=> phenylacetylglutamine [extracellular]

1832. MAR08846
   dehydroascorbic acid [cytosol] => dehydroascorbic acid [extracellular]
   Genes: SLC2A3 or SLC2A1 or SLC2A4 Closed in the default model.

1833. MAR08849
   3,5,3-triiodothyronine-4-sulfate [cytosol] => 3,5,3-triiodothyronine-4-sulfate [extracellular] Closed in the default model.

1834. MAR08850
   ATP [cytosol] + H2O [cytosol] + testosterone glucuronide [cytosol] => ADP [cytosol] + H+ [cytosol] + Pi [cytosol] + testosterone glucuronide [extracellular]
   Genes: ABCC1 Closed in the default model.

1835. MAR08852
   testosterone [cytosol] <=> testosterone [extracellular]

1836. MAR08853
   3 Na+ [extracellular] + thiosulfate [extracellular] => 3 Na+ [cytosol] + thiosulfate [cytosol]
   Genes: SLC13A1 Closed in the default model.

1837. MAR08854
   thromboxane A2 [cytosol] <=> thromboxane A2 [extracellular]

1838. MAR08861
   H2O [cytosol] + urea [cytosol] => H2O [extracellular] + urea [extracellular]
   Genes: SLC14A2 or SLC14A1 Closed in the default model.

1839. MAR08863
   12-hydroxydodecanoic acid [cytosol] => 12-hydroxydodecanoic acid [extracellular] Closed in the default model.

1840. MAR08864
   14-hydroxytetradecanoic acid [cytosol] => 14-hydroxytetradecanoic acid [extracellular] Closed in the default model.

1841. MAR08865
   16-hydroxyhexadecanoic acid [cytosol] => 16-hydroxyhexadecanoic acid [extracellular] Closed in the default model.

1842. MAR08866
   19-hydroxytestosterone [cytosol] <=> 19-hydroxytestosterone [extracellular]

1843. MAR08869
   aflatoxin B1-exo-8,9-epoxide [cytosol] => aflatoxin B1-exo-8,9-epoxide [extracellular] Closed in the default model.

1844. MAR08870
   estradiol-17beta [cytosol] <=> estradiol-17beta [extracellular]

1845. MAR08873
   IV3NeuAc,III3Fuc-nLc4Cer [cytosol] => IV3NeuAc,III3Fuc-nLc4Cer [extracellular] Closed in the default model.

1846. MAR08878
   globoside [cytosol] <=> globoside [extracellular]

1847. MAR08881
   GD1beta [cytosol] <=> GD1beta [extracellular]

1848. MAR08883
   GD1c [cytosol] <=> GD1c [extracellular]

1849. MAR08889
   betaine [extracellular] + 2 Na+ [extracellular] => betaine [cytosol] + 2 Na+ [cytosol]
   Genes: SLC6A12 Closed in the default model.

1850. MAR08892, EC 3.6.3.10
   ATP [cytosol] + H2O [cytosol] + K+ [extracellular] => ADP [cytosol] + H+ [cytosol] + K+ [cytosol] + Pi [cytosol]
   Genes: (ATP4A and ATP4B) or (ATP12A and ATP4B) Closed in the default model.

1851. MAR08893
   glycerate [cytosol] => glycerate [extracellular]

1852. MAR08896
   GP1calpha [cytosol] <=> GP1calpha [extracellular]

1853. MAR08898
   GP1c [cytosol] => GP1c [extracellular] Closed in the default model.

1854. MAR08899
   GQ1balpha [cytosol] <=> GQ1balpha [extracellular]

1855. MAR08901
   GQ1b [cytosol] <=> GQ1b [extracellular]

1856. MAR08903
   GT1a [cytosol] <=> GT1a [extracellular]

1857. MAR08905
   4-hydroxy-17beta-estradiol [cytosol] <=> 4-hydroxy-17beta-estradiol [extracellular]

1858. MAR08907
   4-hydroxyphenylacetate [cytosol] <=> 4-hydroxyphenylacetate [extracellular]

1859. MAR08913
   lactose [Golgi apparatus] => lactose [cytosol] Closed in the default model.

1860. MAR08763
   lactose [cytosol] => lactose [lysosome] Closed in the default model.

1861. MAR08925
   Na+ [extracellular] + NH3 [cytosol] => Na+ [cytosol] + NH3 [extracellular]
   Genes: SLC9A3 or SLC9A1 or SLC9A2 Closed in the default model.

1862. MAR08927
   (1R,2S)-naphthalene 1,2-oxide [cytosol] => (1R,2S)-naphthalene 1,2-oxide [extracellular] Closed in the default model.

1863. MAR08931
   progesterone [cytosol] <=> progesterone [extracellular]

1864. MAR09173
   XTP [cytosol] <=> XTP [extracellular]

1865. MAR09175
   itaconate [cytosol] => itaconate [extracellular] Closed in the default model.

1866. MAR09176
   estriol [cytosol] <=> estriol [extracellular]

1867. MAR09182
   D-arginine [cytosol] <=> D-arginine [extracellular]

1868. MAR09183
   ADP-glucose [cytosol] <=> ADP-glucose [extracellular]

1869. MAR09184
   ADP-mannose [cytosol] <=> ADP-mannose [extracellular]

1870. MAR09185
   D-ribulose [cytosol] <=> D-ribulose [extracellular]

1871. MAR09187
   glucose-1,6-bisphosphate [cytosol] <=> glucose-1,6-bisphosphate [extracellular]

1872. MAR09188
   hyodeoxycholate [cytosol] => hyodeoxycholate [extracellular] Closed in the default model.

1873. MAR09189
   glycodeoxycholate [cytosol] => glycodeoxycholate [extracellular] Closed in the default model.

1874. MAR09192
   adrenaline [cytosol] => adrenaline [extracellular]
   Genes: SLC22A2 or SLC29A4 or SLC22A1 Closed in the default model.

1875. MAR09193
   agmatine [cytosol] => agmatine [extracellular]
   Genes: SLC22A2 Closed in the default model.

1876. MAR09608
   lipoic acid [extracellular] + 2 Na+ [extracellular] => lipoic acid [cytosol] + 2 Na+ [cytosol]
   Genes: SLC5A6

1877. MAR09610
   Na+ [extracellular] + succinate [extracellular] => Na+ [cytosol] + succinate [cytosol]
   Genes: SLC13A2

1878. MAR09636
   L-iduronic acid [cytosol] => L-iduronic acid [extracellular]

1879. MAR09638
   4-aminobutanal [cytosol] => 4-aminobutanal [extracellular] Closed in the default model.

1880. MAR09639
   alloxan [cytosol] => alloxan [extracellular] Closed in the default model.

1881. MAR09641
   sphingosine [cytosol] <=> sphingosine [extracellular]

1882. MAR09642
   ADP-ribose-2-phosphate [cytosol] => ADP-ribose-2-phosphate [extracellular] Closed in the default model.

1883. MAR09643
   G00040 [cytosol] <=> G00040 [extracellular]

1884. MAR09644
   G00079 [cytosol] => G00079 [extracellular] Closed in the default model.

1885. MAR09645
   G00082 [cytosol] => G00082 [extracellular] Closed in the default model.

1886. MAR09647
   V3(NeuAc)2-Gb5Cer [cytosol] <=> V3(NeuAc)2-Gb5Cer [extracellular]

1887. MAR09651
   G00086 [cytosol] => G00086 [extracellular] Closed in the default model.

1888. MAR09652
   homovanillate [cytosol] => homovanillate [extracellular]

1889. MAR09656
   4-hydroxyretinoic acid [cytosol] => 4-hydroxyretinoic acid [extracellular] Closed in the default model.

1890. MAR09657
   3-deoxy-D-glycero-D-galacto-2-nonulosonic acid [cytosol] <=> 3-deoxy-D-glycero-D-galacto-2-nonulosonic acid [extracellular]

1891. MAR09659
   eumelanin [cytosol] => eumelanin [extracellular] Closed in the default model.

1892. MAR09720
   dolichol [cytosol] => dolichol [extracellular]

1893. MAR09728
   glycogen [cytosol] <=> glycogen [extracellular]

1894. MAR04312
   D-glucitol [cytosol] <=> D-glucitol [extracellular]
   Genes: ARCN1 or COPE or COPA or COPB1 or COPG2 or COPG1 or COPB2

1895. MAR08430
   creatine-phosphate [mitochondria] => creatine-phosphate [cytosol] Closed in the default model.

1896. Transport of Creatine Phosphate, Extracellular (Assumed Diffusion)
   creatine-phosphate [cytosol] => creatine-phosphate [extracellular] Closed in the default model.

1897. MAR08070
   (S)-3-sulfolactate [mitochondria] => (S)-3-sulfolactate [cytosol]

1898. MAR08071
   (S)-3-sulfolactate [cytosol] => (S)-3-sulfolactate [extracellular]

1899. MAR09015
   SAM [cytosol] => SAM [mitochondria]
   Genes: SLC25A26
   Evidence: PMID 14674884

1900. MAR09019
   CDP [cytosol] => CDP [mitochondria]

1901. MAR00166
   pentanoyl-CoA [cytosol] <=> pentanoyl-CoA [mitochondria]

1902. MAR00172
   heptanoyl-CoA [cytosol] => heptanoyl-CoA [mitochondria] Closed in the default model.

1903. MAR00175
   octanoyl-CoA [cytosol] => octanoyl-CoA [mitochondria] Closed in the default model.

1904. MAR00178
   nonanoyl-CoA [cytosol] => nonanoyl-CoA [mitochondria] Closed in the default model.

1905. MAR00182
   decanoyl-CoA [cytosol] <=> decanoyl-CoA [mitochondria]

1906. MAR00185
   undecanoyl-CoA [cytosol] => undecanoyl-CoA [mitochondria] Closed in the default model.

1907. MAR00578
   acyl-CoA pool [cytosol] => acyl-CoA pool [mitochondria]
   Evidence: PMID 1550861

1908. MAR00587
   CL pool [cytosol] <=> CL pool [mitochondria]

1909. MAR00962
   5(S)-HPETE [cytosol] <=> 5(S)-HPETE [mitochondria]

1910. MAR01145
   5-oxo-6-trans-LTB4 [cytosol] <=> 5-oxo-6-trans-LTB4 [mitochondria]

1911. MAR01173
   3-oxo-10(R)-hydroxy-octadeca-(6E,8E,12Z)-trienoate [cytosol] <=> 3-oxo-10(R)-hydroxy-octadeca-(6E,8E,12Z)-trienoate [mitochondria]

1912. MAR01187
   5-oxo-(6E)-12-epi-LTB4 [cytosol] <=> 5-oxo-(6E)-12-epi-LTB4 [mitochondria]

1913. MAR01215
   3-oxo-10(S)-hydroxy-octadeca-(6E,8E,12Z)-trienoate [cytosol] <=> 3-oxo-10(S)-hydroxy-octadeca-(6E,8E,12Z)-trienoate [mitochondria]

1914. MAR01243
   20-COOH-10,11-dihydro-LTB4 [cytosol] <=> 20-COOH-10,11-dihydro-LTB4 [mitochondria]

1915. MAR01267
   10,11-dihydro-LTB4-CoA [cytosol] => 10,11-dihydro-LTB4-CoA [mitochondria] Closed in the default model.

1916. MAR01284
   10,11-dihydro-12-epi-LTB4 [cytosol] <=> 10,11-dihydro-12-epi-LTB4 [mitochondria]

1917. MAR01572
   HMG-CoA [cytosol] => HMG-CoA [mitochondria] Closed in the default model.

1918. MAR01602
   5beta-cholestan-3alpha,7alpha,12alpha-triol [cytosol] <=> 5beta-cholestan-3alpha,7alpha,12alpha-triol [mitochondria]
   Evidence: PMID 12543708

1919. MAR01925
   cholesterol-STAR [cytosol] => cholesterol-STAR [mitochondria] Closed in the default model.

1920. MAR01930
   isocaproic-aldehyde [mitochondria] => isocaproic-aldehyde [cytosol]

1921. MAR08100
   isocaproic-aldehyde [cytosol] <=> isocaproic-aldehyde [extracellular]

1922. MAR01936
   pregnenolone [cytosol] <=> pregnenolone [mitochondria]

1923. MAR01994
   11-deoxycortisol [cytosol] => 11-deoxycortisol [mitochondria]
   Evidence: PMID 15583024 Closed in the default model.

1924. MAR01997
   cortisol [cytosol] <=> cortisol [mitochondria]

1925. MAR02008
   11-deoxycorticosterone [cytosol] => 11-deoxycorticosterone [mitochondria]
   Evidence: PMID 15583024

1926. MAR02012
   aldosterone [mitochondria] => aldosterone [cytosol]

1927. MAR02013
   aldosterone [cytosol] <=> aldosterone [extracellular]

1928. MAR02065
   estrone-2,3-quinone [cytosol] <=> estrone-2,3-quinone [mitochondria]

1929. MAR02080
   estrone-3,4-quinone [cytosol] <=> estrone-3,4-quinone [mitochondria]

1930. MAR02094
   17beta-estradiol-3,4-quinone [cytosol] + H+ [inner mitochondria] => 17beta-estradiol-3,4-quinone [mitochondria] + H+ [mitochondria]

1931. MAR02105
   17beta-estradiol-2,3-quinone [cytosol] <=> 17beta-estradiol-2,3-quinone [mitochondria]

1932. MAR03762
   2-methyl-3-oxopropanoate [cytosol] => 2-methyl-3-oxopropanoate [mitochondria] Closed in the default model.

1933. MAR03789
   methylmalonate [cytosol] <=> methylmalonate [mitochondria]

1934. MAR03818
   L-glutamate 5-semialdehyde [cytosol] => L-glutamate 5-semialdehyde [mitochondria] Closed in the default model.

1935. MAR03946
   H2O2 [cytosol] => H2O2 [mitochondria] Closed in the default model.

1936. MAR03954
   aminoacetone [mitochondria] => aminoacetone [cytosol]

1937. Assumed Passive Diffusion into Extracellular Space
   aminoacetone [extracellular] <=> aminoacetone [cytosol]

1938. MAR04205
   thiamin-PP [cytosol] + H+ [inner mitochondria] => H+ [mitochondria] + thiamin-PP [mitochondria] Closed in the default model.

1939. MAR04266
   nicotinamide D-ribonucleotide [cytosol] => nicotinamide D-ribonucleotide [mitochondria] Closed in the default model.

1940. MAR04684
   phenylacetaldehyde [cytosol] + H+ [inner mitochondria] => H+ [mitochondria] + phenylacetaldehyde [mitochondria] Closed in the default model.

1941. MAR04720
   pantetheine [cytosol] => pantetheine [mitochondria] Closed in the default model.

1942. MAR04729
   N-pantothenoylcysteine [cytosol] <=> N-pantothenoylcysteine [mitochondria]

1943. MAR04738
   2-aminoadipate 6-semialdehyde [cytosol] + L-2-aminoadipate [mitochondria] => 2-aminoadipate 6-semialdehyde [mitochondria] + L-2-aminoadipate [cytosol] Closed in the default model.

1944. MAR04754
   protoporphyrinogen IX [cytosol] => protoporphyrinogen IX [mitochondria]
   Genes: ABCB6

1945. MAR04756
   protoporphyrin [cytosol] => protoporphyrin [mitochondria]
   Genes: ABCB6 Closed in the default model.

1946. MAR04760
   heme [cytosol] => heme [mitochondria]
   Genes: ABCB6
   Evidence: PMID 17785948 Closed in the default model.

1947. MAR04843
   GDP [cytosol] + GTP [mitochondria] => GDP [mitochondria] + GTP [cytosol]
   Genes: ALDH3A1 or ALDH3B2 or ALDH1A3
   Evidence: PMID 11078702 Closed in the default model.

1948. MAR04850
   dUMP [mitochondria] => dUMP [cytosol]
   Evidence: PMID 12657464, 14519855, 16194150

1949. MAR07859
   dUMP [cytosol] <=> dUMP [nucleus]

1950. MAR04870
   malonate [cytosol] + Pi [mitochondria] => malonate [mitochondria] + Pi [cytosol]
   Genes: SLC25A10
   Evidence: PMID 14598172, 10585886, 4424886, 4441366, 5099217, 8329439 Closed in the default model.

1951. MAR04871
   malonate [cytosol] + sulfate [mitochondria] => malonate [mitochondria] + sulfate [cytosol]
   Genes: SLC25A10
   Evidence: PMID 14598172, 10585886, 4424886, 4441366, 5099217, 8329439 Closed in the default model.

1952. MAR04872
   malonate [cytosol] + sulfite [mitochondria] => malonate [mitochondria] + sulfite [cytosol]
   Genes: SLC25A10
   Evidence: PMID 14598172, 10585886, 4424886, 4441366, 5099217, 8329439 Closed in the default model.

1953. MAR04874
   NH3 [cytosol] <=> NH3 [mitochondria]
   Evidence: PMID 3888072

1954. MAR04888
   H2O [cytosol] <=> H2O [mitochondria]
   Genes: AQP8
   Evidence: PMID 3888072, 4684694

1955. MAR04898
   O2 [cytosol] <=> O2 [mitochondria]

1956. MAR04905
   ATP [cytosol] + Pi [mitochondria] => ATP [mitochondria] + Pi [cytosol]
   Evidence: PMID 8132483

1957. MAR04914
   CoA [cytosol] <=> CoA [mitochondria]
   Genes: SLC25A16 or SLC25A42
   Evidence: PMID 14598172, 19429682

1958. MAR04922
   CO2 [cytosol] => CO2 [mitochondria]
   Evidence: PMID 3888072, 911815 Closed in the default model.

1959. MAR04951
   urea [cytosol] <=> urea [mitochondria]
   Genes: AQP9
   Evidence: PMID 10505683, 10747366, 11546670, 12571750, 12856182, 8514890, 9124577

1960. MAR04979
   thymine [cytosol] => thymine [mitochondria]
   Evidence: PMID 12838422, 168203, 3728675, 8438778, 12006583, 14747464, 16595656, 17187757, 17279066, 6778226, 7479738, 7419607, 1260500

1961. MAR04998
   dGMP [mitochondria] => dGMP [cytosol]

1962. MAR05014
   dihydrothymine [mitochondria] => dihydrothymine [cytosol]
   Evidence: PMID 1260500

1963. Transport of 5, 6-Dihydrothymine, Sodium Symport, EC 3.1.1.4
   dihydrothymine [cytosol] + Na+ [cytosol] <=> Na+ [extracellular] + dihydrothymine [extracellular]

1964. Transport of 5, 6-Dihydrothymine, Diffusion, EC 3.1.1.4
   dihydrothymine [cytosol] => dihydrothymine [extracellular] Closed in the default model.

1965. MAR05022
   NH4+ [cytosol] => NH4+ [mitochondria]
   Genes: RHAG or RHBG or RHCG Closed in the default model.

1966. MAR05036
   guanosine [mitochondria] => guanosine [cytosol]
   Genes: SLC29A1
   Evidence: PMID 12838422, 12006583, 14747464, 16595656, 17187757, 17279066, 7479738

1967. MAR05037
   guanosine [cytosol] <=> guanosine [extracellular]
   Genes: SLC29A1 or SLC29A2
   Evidence: PMID 12838422, 12006583, 14747464, 16595656, 17187757, 17279066, 7479738

1968. MAR05129
   guanosine [extracellular] + Na+ [extracellular] => guanosine [cytosol] + Na+ [cytosol]
   Genes: SLC28A2 or SLC28A3
   Evidence: PMID 12856181, 10772724 Closed in the default model.

1969. MAR07729
   guanosine [cytosol] <=> guanosine [lysosome]
   Genes: SLC29A3

1970. MAR06360
   guanosine [extracellular] + 2 Na+ [extracellular] => guanosine [cytosol] + 2 Na+ [cytosol]
   Genes: SLC28A3
   Evidence: PMID 12856181 Closed in the default model.

1971. Guanosine Transport in via Proton Symport Reversible
   guanosine [extracellular] + H+ [extracellular] => guanosine [cytosol] + H+ [cytosol]
   Genes: SLC28A3 Closed in the default model.

1972. MAR05043
   Pi [cytosol] + H+ [inner mitochondria] => H+ [mitochondria] + Pi [mitochondria]
   Genes: SLC25A3
   Evidence: PMID 14598172, 18406340, 2670944, 8132483

1973. MAR05222
   mitoApo-[ACP] [cytosol] => mitoApo-[ACP] [mitochondria] Closed in the default model.

1974. MAR05225
   STAR [mitochondria] => STAR [cytosol] Closed in the default model.

1975. MAR05224
   STAR [cytosol] => STAR [lysosome] Closed in the default model.

1976. MAR05304
   dTMP [cytosol] => dTMP [mitochondria]
   Evidence: PMID 17124168 Closed in the default model.

1977. MAR05361
   propanoyl-CoA [cytosol] => propanoyl-CoA [mitochondria] Closed in the default model.

1978. MAR06328
   ADP [cytosol] + ATP [mitochondria] <=> ADP [mitochondria] + ATP [cytosol]
   Genes: SLC25A5 or SLC25A4 or SLC25A6
   Evidence: PMID 1459, 18406340, 8132483, 14598172

1979. MAR06338
   ATP [mitochondria] + dATP [cytosol] => ATP [cytosol] + dATP [mitochondria]
   Genes: SLC25A19
   Evidence: PMID 14598172

1980. MAR06339
   ATP [mitochondria] + dGTP [cytosol] => ATP [cytosol] + dGTP [mitochondria]
   Genes: SLC25A19
   Evidence: PMID 14598172

1981. MAR06340
   ATP [mitochondria] + dUTP [cytosol] => ATP [cytosol] + dUTP [mitochondria]
   Genes: SLC25A19
   Evidence: PMID 14598172

1982. MAR06341
   ADP [mitochondria] + dATP [cytosol] => ADP [cytosol] + dATP [mitochondria]
   Genes: SLC25A19
   Evidence: PMID 14598172

1983. MAR06342
   ADP [mitochondria] + dGTP [cytosol] => ADP [cytosol] + dGTP [mitochondria]
   Genes: SLC25A19
   Evidence: PMID 14598172

1984. MAR06343
   ADP [mitochondria] + dUTP [cytosol] => ADP [cytosol] + dUTP [mitochondria]
   Genes: SLC25A19
   Evidence: PMID 14598172

1985. MAR06438
   3-carboxy-alpha-chromanol [cytosol] <=> 3-carboxy-alpha-chromanol [mitochondria]

1986. MAR06454
   gamma-carboxyethyl-hydroxychroman [mitochondria] => gamma-carboxyethyl-hydroxychroman [cytosol]

1987. MAR06469
   13-carboxy-gamma-tocopherol [cytosol] => 13-carboxy-gamma-tocopherol [mitochondria]

1988. MAR06513
   FAD [mitochondria] + FADH2 [cytosol] => FAD [cytosol] + FADH2 [mitochondria] Closed in the default model.

1989. MAR06517
   hydrogen-cyanide [cytosol] <=> hydrogen-cyanide [mitochondria]

1990. MAR06890
   4-hydroxybenzoate [cytosol] <=> 4-hydroxybenzoate [mitochondria]

1991. MAR06902
   all-trans-decaprenyl-diphosphate [cytosol] <=> all-trans-decaprenyl-diphosphate [mitochondria]

1992. MAR07638
   H+ [cytosol] => H+ [mitochondria]
   Genes: SLC25A14 or UCP1 or SLC25A27 or UCP3 or UCP2 Closed in the default model.

1993. MAR07708
   glyoxalate [cytosol] <=> glyoxalate [mitochondria]

1994. MAR07757
   succinyl-CoA [cytosol] + H+ [inner mitochondria] => H+ [mitochondria] + succinyl-CoA [mitochondria]
   Genes: DBI

1995. MAR07769
   SAH [cytosol] + SAM [mitochondria] <=> SAH [mitochondria] + SAM [cytosol]
   Genes: SLC25A26
   Evidence: PMID 14674884

1996. MAR07833
   ATP [mitochondria] + dTTP [cytosol] => ATP [cytosol] + dTTP [mitochondria]
   Genes: SLC25A19

Subsystem: Transport reactions